Riboflavin metabolism in Lactiplantibacillus plantarum
Subsystem of Lactobacillus plantarum strain DSM 13273 (Tjmoutinho/Lactobacillus), a genome-scale metabolic model of Lactiplantibacillus plantarum. It holds 8 reactions and 6 genes.
The model file names no subsystems; reactions are grouped by the subsystem or pathway that their identifiers have in BiGG, VMH, KEGG or MetaCyc, so a group may be only a fragment of its pathway.

reaction | equation | compartment | EC | gene rule | PMID
D-ribulose 5-phosphate formate-lyase (L-3,4-dihydroxybutan-2-one 4-phosphate-forming) | D-Ribulose5-phosphate -> Formate + H+ + 3-4-dihydroxy-2-butanone4-phosphate | cytosol | 4.1.99.12 | 1590_._166_._peg_._446 and 1590_._166_._peg_._446 | -
5-amino-6-(D-ribitylamino)uracil butanedionetransferase | 4--1-D-Ribitylamino-5-aminouracil + 3-4-dihydroxy-2-butanone4-phosphate <-> 2 H2O + Phosphate + H+ + 6-7-Dimethyl-8--1-D-ribityllumazine | cytosol | 2.5.1.78 | 1590_._166_._peg_._445 | -
6,7-Dimethyl-8-(1-D-ribityl)lumazine:6,7-dimethyl-8-(1-D-ribityl)lumazine 2,3-butanediyltransferase | H+ + 2 6-7-Dimethyl-8--1-D-ribityllumazine -> Riboflavin + 4--1-D-Ribitylamino-5-aminouracil | cytosol | 2.5.1.9 | 1590_._166_._peg_._447 | -
ATP:riboflavin 5'-phosphotransferase | ATP + Riboflavin <-> ADP + FMN + H+ | cytosol | 2.7.1.26 | (1590_._166_._peg_._1693 or 1590_._166_._peg_._894) and (1590_._166_._peg_._1693 or 1590_._166_._peg_._894) | -
ATP:FMN adenylyltransferase | ATP + FMN -> PPi + FAD | cytosol | 2.7.7.2 | (1590_._166_._peg_._1693 or 1590_._166_._peg_._894) and (1590_._166_._peg_._1693 or 1590_._166_._peg_._894) | -
GTP 7,8-8,9-dihydrolase (diphosphate-forming) | 3 H2O + GTP -> PPi + Formate + 3 H+ + 2,5-Diamino-6-(5'-phosphoribosylamino)-4-pyrimidineone | cytosol | 3.5.4.25 | 1590_._166_._peg_._446 | -
2,5-Diamino-6-hydroxy-4-(5-phosphoribosylamino)-pyrimidine 2-aminohydrolase | H2O + H+ + 2,5-Diamino-6-(5'-phosphoribosylamino)-4-pyrimidineone -> NH3 + 5-Amino-6--5-phosphoribosylaminouracil | cytosol | 3.5.4.26 | 1590_._166_._peg_._448 and 1590_._166_._peg_._448 | -
5-amino-6-(5-phosphoribitylamino)uracil:NADP+ 1'-oxidoreductase | NADP + 5-Amino-6--5-phosphoribitylaminouracil <-> NADPH + H+ + 5-Amino-6--5-phosphoribosylaminouracil | cytosol | 1.1.1.193 | 1590_._166_._peg_._448 or 1590_._166_._peg_._448 | -